Valine, leucine, and isoleucine metabolism in Streptococcus pneumoniae GA16242
Subsystem of AGORA2 Streptococcus pneumoniae GA16242, a genome-scale metabolic model of Streptococcus pneumoniae GA16242, version 2.01. It holds 22 reactions and 12 genes.

reaction | equation | compartment | EC | gene rule | PMID
DHAD1: dihydroxy-acid dehydratase (2,3-dihydroxy-3-methylbutanoate) | (R)-2,3-Dihydroxy-3-methylbutanoate => 3-methyl-2-oxobutanoate + H2O | cytosol | 4.2.1.9 | 760780.3.2050.peg | -
3MOBS: 3-methyl-2-oxobutanoate synthase | 3-Carboxy-3-hydroxy-4-methylpentanoate + CoA + H+ <=> 3-methyl-2-oxobutanoate + Acetyl-CoA + H2O | cytosol | 2.3.3.13, 4.1.3.12 | 760780.3.1204.peg or 760780.3.1205.peg | -
VALTA: Valine Transaminase | 2-Oxoglutarate + L-valine <=> 3-methyl-2-oxobutanoate + L-glutamate | cytosol | 2.6.1.42, 2.6.1.6 | 760780.3.843_18.peg | -
ILETA: Isoleucine Transaminase | 2-Oxoglutarate + L-isoleucine <=> 3-methyl-2-oxopentanoate + L-glutamate | cytosol | 2.6.1.42 | 760780.3.843_18.peg | -
OIVD3: 2-oxoisovalerate dehydrogenase (acylating; 3-methyl-2-oxopentanoate) | 3-methyl-2-oxopentanoate + CoA + NAD+ => 2-methylbutanoyl-CoA(4-) + CO2 + NADH | cytosol | 1.2.1.25 | - | -
LEUTA: Leucine Transaminase | 2-Oxoglutarate + L-leucine <=> 4-methyl-2-oxopentanoate + L-glutamate | cytosol | 2.6.1.42, 2.6.1.6, 2.6.1.67 | 760780.3.843_18.peg | -
OIVD1r: 2-oxoisovalerate dehydrogenase (acylating; 4-methyl-2-oxopentaoate) | 4-methyl-2-oxopentanoate + CoA + NAD+ <=> CO2 + Isovaleryl-CoA + NADH | cytosol | 1.2.1.25 | - | -
IPMD2: (2R,3S)-3-methylmalate:NAD+ oxidoreductase | D-erythro-3-Methylmalate + NAD+ => 2-Oxobutanoate + CO2 + NADH | cytosol | - | 760780.3.1203.peg | -
ACHBPL: (S)-2-Aceto-2-hydroxybutanoate pyruvate-lyase (carboxylating) | 2-Oxobutanoate + Hydroxy ethyl Thiamin diphosphate <=> (S)-2-Aceto-2-hydroxybutanoate + Thiamine diphosphate | cytosol | 2.2.1.6 | 760780.3.452_6.peg or 760780.3.453_7.peg | -
2AHBUTI: (S)-2-Aceto-2-hydroxybutanoate isomerase | (S)-2-Aceto-2-hydroxybutanoate <=> (R)-3-Hydroxy-3-methyl-2-oxopentanoate | cytosol | 1.1.1.86, 5.4.99.3 | SPAR39_RS05315 | -
23DHMPO: (R)-2,3-Dihydroxy-3-methylpentanoate:NADP+ oxidoreductase | (R)-2,3-Dihydroxy-3-methylpentanoate + NADP+ <=> (R)-3-Hydroxy-3-methyl-2-oxopentanoate + H+ + NADPH | cytosol | 1.1.1.86 | SPAR39_RS05315 | -
KARA2: ketol-acid reductoisomerase (2-Acetolactate) | (S)-2-Aceto-2-hydroxybutanoate + H+ + NADPH <=> (R)-2,3-Dihydroxy-3-methylpentanoate + NADP+ | cytosol | 1.1.1.86 | 760780.3.454.peg | -
DHAD2: Dihydroxy-acid dehydratase (2,3-dihydroxy-3-methylpentanoate) | (R)-2,3-Dihydroxy-3-methylpentanoate => 3-methyl-2-oxopentanoate + H2O | cytosol | 4.2.1.9 | 760780.3.2050.peg | -
ACLS_a: pyruvatethiamin diphosphate acetaldehydetransferase | H+ + Pyruvate + Thiamine diphosphate => CO2 + Hydroxy ethyl Thiamin diphosphate | cytosol | 2.2.1.6 | SPAR39_RS05310 and SPAR39_RS05305 | -
ACLS_b: 2-Acetolactate pyruvate-lyase (carboxylating) | (S)-2-Acetolactate + Thiamine diphosphate <=> Hydroxy ethyl Thiamin diphosphate + Pyruvate | cytosol | 2.2.1.6 | 760780.3.452_6.peg or 760780.3.453_7.peg | -
IPMDr: 3-isopropylmalate dehydrogenase (EC 1.1.1.85) | 3-Carboxy-2-hydroxy-4-methylpentanoate + NAD+ <=> 3-Carboxy-4-methyl-2-oxopentanoate + H+ + NADH | cytosol | 1.1.1.85 | 760780.3.1203.peg | -
OMCDC: 2-Oxo-4-methyl-3-carboxypentanoate decarboxylation | 3-Carboxy-4-methyl-2-oxopentanoate + H+ => 4-methyl-2-oxopentanoate + CO2 | cytosol | 1.1.1.85 | - | -
IPPMIa: 3-isopropylmalate dehydratase | 3-Carboxy-2-hydroxy-4-methylpentanoate <=> 2-Isopropylmaleate + H2O | cytosol | 4.2.1.33 | 760780.3.1201_16.peg | -
IPPMIb: 2-isopropylmalate hydratase | 2-Isopropylmaleate + H2O <=> 3-Carboxy-3-hydroxy-4-methylpentanoate | cytosol | 4.2.1.33 | 760780.3.1201_16.peg | -
KARA1: ketol-acid reductoisomerase (2,3-dihydroxy-3-methylbutanoate) | (R)-2,3-Dihydroxy-3-methylbutanoate + NADP+ <=> (S)-2-Acetolactate + H+ + NADPH | cytosol | 1.1.1.86 | 760780.3.454.peg | -
ALACI: (S)-2-Acetolactate isomerase | (S)-2-Acetolactate <=> 2-Oxo-3-hydroxyisovalerate | cytosol | 5.4.99.3, 1.1.1.86 | 760780.3.454.peg | -
KARA3: ketol-acid reductoisomerase (2,3-dihydroxy-3-methylbutanoate) | (R)-2,3-Dihydroxy-3-methylbutanoate + NADP+ <=> 2-Oxo-3-hydroxyisovalerate + H+ + NADPH | cytosol | 1.1.1.86 | 760780.3.454.peg | -